One subsystem of 1596.253 (emmamglass/ProbioticsAndWomensHealth), a genome-scale metabolic model of Lactobacillus gasseri: 4 reactions and 3 genes.
The model file names no subsystems; reactions are grouped by the subsystem or pathway that their identifiers have in BiGG, VMH, KEGG or MetaCyc, so a group may be only a fragment of its pathway.
The model names genes by KEGG entries, such as dex:HWD60_13890. These are probably homologs, not this organism's own genes.

- Crotonyl-CoA + H2O <=> (S)-3-Hydroxybutyryl-CoA in the cytosol. Probable Enoyl-Coa Hydratase/Isomerase (EC 4.2.1.-, 4.2.1.17, 4.2.1.55), encoded by dex:HWD60_13890.
- 2 Acetyl-CoA <=> CoA + Acetoacetyl-CoA in the cytosol. Acetyl-Coa C-Acyltransferase, Putative / 3-Ketoacyl-Coa Thiolase, Putative (EC 2.3.1.9), encoded by lga:LGAS_1374.
- 1-Alcohol + NAD <=> RCHO + NADH + H+ in the cytosol. primary_alcohol:NAD+ oxidoreductase (EC 1.1.1.1, 1.1.1.71), encoded by lga:LGAS_1561.
- ATP + CoA + Glutarate <=> ADP + Phosphate + Glutaryl-CoA in the cytosol. Glutarate:CoA ligase (ADP-forming) (EC 6.2.1.6), no gene assigned.

Genes: dex:HWD60_13890, lga:LGAS_1374, lga:LGAS_1561

Subsystem: Fatty Acid Degradation